# Cardiolipin Biosynthesis CL(10:0/i-13:0/i-21:0/24:0) (SMP0181018)

Organism: Homo sapiens
Category: Metabolite Pathway / Metabolic

## Description
Cardiolipin (CL) is an important component of the inner mitochondrial membrane where it constitutes about 20% of the total lipid composition. It is essential for the optimal function of numerous enzymes that are involved in mitochondrial energy metabolism (Wikipedia). Cardiolipin biosynthesis occurs mainly in the mitochondria, but there also exists an alternative synthesis route for CDP-diacylglycerol that takes place in the endoplasmic reticulum. This second route may supplement this pathway. All membrane-localized enzymes are coloured dark green in the image. First, dihydroxyacetone phosphate (or glycerone phosphate) from glycolysis is used by the cytosolic enzyme glycerol-3-phosphate dehydrogenase [NAD(+)] to synthesize sn-glycerol 3-phosphate. Second, the mitochondrial outer membrane enzyme glycerol-3-phosphate acyltransferase esterifies an acyl-group to the sn-1 position of sn-glycerol 3-phosphate to form 1-acyl-sn-glycerol 3-phosphate (lysophosphatidic acid or LPA). Third, the enzyme 1-acyl-sn-glycerol-3-phosphate acyltransferase converts LPA into phosphatidic acid (PA or 1,2-diacyl-sn-glycerol 3-phosphate) by esterifying an acyl-group to the sn-2 position of the glycerol backbone. PA is then transferred to the inner mitochondrial membrane to continue cardiolipin synthesis. Fourth, magnesium-dependent phosphatidate cytidylyltransferase catalyzes the conversion of PA into CDP-diacylglycerol. Fifth, CDP-diacylglycerol--glycerol-3-phosphate 3-phosphatidyltransferase synthesizes phosphatidylglycerophosphate (PGP). Sixth, phosphatidylglycerophosphatase and protein-tyrosine phosphatase dephosphorylates PGP to form phosphatidylglycerol (PG). Last, cardiolipin synthase catalyzes the synthesis of cardiolipin by transferring a phosphatidyl group from a second CDP-diacylglycerol to PG. It requires a divalent metal cation cofactor.

## References
PMID 16678169, PMID 21173190, PMID 22409430, PMID 18238778, PMID 16460752, PMID 24549054, PMID 7772607, PMID 14702039, PMID 17974005